Cardiolipin Biosynthesis CL(i-16:0/i-16:0/17:0/21:0) (SMP0449450)

Organism: Homo sapiens
Category: Metabolite Pathway / Metabolic

Summary:
Cardiolipin (CL) is an important component of the inner mitochondrial membrane where it constitutes about 20% of the total lipid composition. It is essential for the optimal function of numerous enzymes that are involved in mitochondrial energy metabolism (Wikipedia). Cardiolipin biosynthesis occurs mainly in the mitochondria, but there also exists an alternative synthesis route for CDP-diacylglycerol that takes place in the endoplasmic reticulum. This second route may supplement this pathway. All membrane-localized enzymes are coloured dark green in the image. First, dihydroxyacetone phosphate (or glycerone phosphate) from glycolysis is used by the cytosolic enzyme glycerol-3-phosphate dehydrogenase [NAD(+)] to synthesize sn-glycerol 3-phosphate. Second, the mitochondrial outer membrane enzyme glycerol-3-phosphate acyltransferase esterifies an acyl-group to the sn-1 position of sn-glycerol 3-phosphate to form 1-acyl-sn-glycerol 3-phosphate (lysophosphatidic acid or LPA). Third, the enzyme 1-acyl-sn-glycerol-3-phosphate acyltransferase converts LPA into phosphatidic acid (PA or 1,2-diacyl-sn-glycerol 3-phosphate) by esterifying an acyl-group to the sn-2 position of the glycerol backbone. PA is then transferred to the inner mitochondrial membrane to continue cardiolipin synthesis. Fourth, magnesium-dependent phosphatidate cytidylyltransferase catalyzes the conversion of PA into CDP-diacylglycerol. Fifth, CDP-diacylglycerol--glycerol-3-phosphate 3-phosphatidyltransferase synthesizes phosphatidylglycerophosphate (PGP). Sixth, phosphatidylglycerophosphatase and protein-tyrosine phosphatase dephosphorylates PGP to form phosphatidylglycerol (PG). Last, cardiolipin synthase catalyzes the synthesis of cardiolipin by transferring a phosphatidyl group from a second CDP-diacylglycerol to PG. It requires a divalent metal cation cofactor.

References:
PMID 16678169, PMID 21173190, PMID 18238778, PMID 24549054, PMID 7772607, PMID 14702039, PMID 17974005